One subsystem of EMBL GEMs Syntrophus gentianae DSM 8423, a genome-scale metabolic model of Syntrophus gentianae DSM 8423: 14 reactions and 13 genes.
The model file names no subsystems; reactions are grouped by the subsystem or pathway that their identifiers have in BiGG, VMH, KEGG or MetaCyc, so a group may be only a fragment of its pathway.

1. 2-aceto-2-hydroxybutanoate synthase, EC 2.2.1.6
   2-Oxobutanoate + H+ + Pyruvate -> (S)-2-Aceto-2-hydroxybutanoate + CO2  (cytosol)
   Genes: (WP_093882121.1 and WP_093882124.1) or (WP_093882122.1 and WP_093882123.1) or (WP_093882124.1 and WP_093884112.1)

2. Ketol-acid reductoisomerase (2-Acetolactate), EC 1.1.1.86
   (S)-2-Aceto-2-hydroxybutanoate + H+ + NADPH <-> (R)-2,3-Dihydroxy-3-methylpentanoate + NADP+  (cytosol)

3. Dihydroxy-acid dehydratase (2,3-dihydroxy-3-methylpentanoate), EC 4.2.1.9
   (R)-2,3-Dihydroxy-3-methylpentanoate -> (S)-3-Methyl-2-oxopentanoate + H2O  (cytosol)
   Genes: WP_093882126.1

4. Isoleucine transaminase, EC 2.6.1.42
   2-Oxoglutarate + L-Isoleucine <-> (S)-3-Methyl-2-oxopentanoate + L-Glutamate  (cytosol)
   Genes: WP_093882836.1

5. Leucine transaminase, EC 2.6.1.67
   2-Oxoglutarate + L-Leucine <-> 4-Methyl-2-oxopentanoate + L-Glutamate  (cytosol)
   Genes: WP_093882836.1

6. Valine transaminase, EC 2.6.1.6
   2-Oxoglutarate + L-Valine <-> 3-Methyl-2-oxobutanoate + L-Glutamate  (cytosol)
   Genes: WP_093882836.1

7. 2-isopropylmalate synthase, EC 2.3.3.13
   3-Methyl-2-oxobutanoate + Acetyl-CoA + H2O -> 3-Carboxy-3-hydroxy-4-methylpentanoate + CoA + H+  (cytosol)
   Genes: WP_093882230.1 or WP_093883519.1 or WP_093883940.1

8. 2-isopropylmalate hydratase, EC 4.2.1.33
   2-Isopropylmaleate + H2O <-> 3-Carboxy-3-hydroxy-4-methylpentanoate  (cytosol)
   Genes: WP_093882228.1 or (WP_093882228.1 and WP_093882229.1)

9. Acetolactate synthase, EC 2.2.1.6
   H+ + 2 Pyruvate -> (S)-2-Acetolactate + CO2  (cytosol)
   Genes: WP_093882121.1 or WP_093884112.1 or (WP_093882122.1 and WP_093882123.1)

10. Ketol-acid reductoisomerase (2,3-dihydroxy-3-methylbutanoate), EC 1.1.1.86
   (R)-2,3-Dihydroxy-3-methylbutanoate + NADP+ <-> (S)-2-Acetolactate + H+ + NADPH  (cytosol)

11. Dihydroxy-acid dehydratase (2,3-dihydroxy-3-methylbutanoate), EC 4.2.1.9
   (R)-2,3-Dihydroxy-3-methylbutanoate -> 3-Methyl-2-oxobutanoate + H2O  (cytosol)
   Genes: WP_093882126.1

12. 3-isopropylmalate dehydrogenase, EC 1.1.1.85
   3-Carboxy-2-hydroxy-4-methylpentanoate + NAD+ -> 3-Carboxy-4-methyl-2-oxopentanoate + H+ + NADH  (cytosol)
   Genes: WP_093882231.1

13. 2-Oxo-4-methyl-3-carboxypentanoate decarboxylation, EC 1.1.1.85
   3-Carboxy-4-methyl-2-oxopentanoate + H+ -> 4-Methyl-2-oxopentanoate + CO2  (cytosol)
   Genes: none (spontaneous)

14. 3-isopropylmalate dehydratase, EC 4.2.1.33
   3-Carboxy-2-hydroxy-4-methylpentanoate <-> 2-Isopropylmaleate + H2O  (cytosol)
   Genes: WP_093882228.1 or (WP_093882228.1 and WP_093882229.1)

Subsystem: Valine, leucine, and isoleucine metabolism